A KEGG organism pathway
Organism: Mycolicibacterium neoaurum NRRL B-3805 (Prokaryotes > Bacteria > Actinomycetota > Mycolicibacterium) (part 9 of 9)
The steps and any description are KEGG's general ones. This genome's genes are matched to them by orthology.

Further reactions
ITP <=> IMP. ITP + H2O <=> IMP + Diphosphate (R00720, EC 3.6.1.66). Catalysed by XTP/dITP diphosphohydrolase: MyAD_19620; nucleoside triphosphate diphosphatase: MyAD_21655.
ITP <=> IDP. ATP + IDP <=> ADP + ITP (R00722, EC 2.7.4.6). Catalysed by nucleoside-diphosphate kinase: MyAD_18805.
Ethanol <=> Acetaldehyde. Ethanol + NADP+ <=> Acetaldehyde + NADPH + H+ (R00746, EC 1.1.1.2). Catalysed by alcohol dehydrogenase (NADP+): MyAD_10160.
Ethanol <=> Acetaldehyde. Ethanol + NAD+ <=> Acetaldehyde + NADH + H+ (R00754, EC 1.1.1.1). Catalysed by S-(hydroxymethyl)glutathione dehydrogenase / alcohol dehydrogenase: MyAD_01480, MyAD_22910, MyAD_23420; alcohol dehydrogenase, propanol-preferring: MyAD_16650.
D-Sorbitol <=> D-Fructose. D-Sorbitol + NAD+ <=> D-Fructose + NADH + H+ (R00875, EC 1.1.1.14). Catalysed by L-iditol 2-dehydrogenase: MyAD_07240, MyAD_11330.
Dolichyl phosphate D-mannose <=> GDP-mannose + Dolichyl phosphate. GDP-mannose + Dolichyl phosphate <=> GDP + Dolichyl phosphate D-mannose (R01009, EC 2.4.1.83). Catalysed by dolichol-phosphate mannosyltransferase: MyAD_14200.
D-Ribose <=> D-Ribose 5-phosphate. ATP + D-Ribose <=> ADP + D-Ribose 5-phosphate (R01051, EC 2.7.1.15). Catalysed by ribokinase: MyAD_18740.
Butanal <=> Butanoyl-CoA. Butanal + CoA + NAD+ <=> Butanoyl-CoA + NADH + H+ (R01172, EC 1.2.1.10). Catalysed by acetaldehyde dehydrogenase: MyAD_16600, MyAD_23810.
O-Acetyl-L-homoserine <=> L-Homocysteine. O-Acetyl-L-homoserine + Hydrogen sulfide <=> L-Homocysteine + Acetate (R01287, EC 2.5.1.49). Catalysed by O-acetylhomoserine (thiol)-lyase: MyAD_07710.
5-Methylcytosine <=> Thymine. 5-Methylcytosine + H2O <=> Thymine + Ammonia (R01411, EC 3.5.4.1). Catalysed by cytosine/creatinine deaminase: MyAD_19165.
Cob(I)alamin <=> Cobamide coenzyme. ATP + Cob(I)alamin <=> Triphosphate + Cobamide coenzyme (R01492, EC 2.5.1.17). Catalysed by cob(I)alamin adenosyltransferase: MyAD_07070, MyAD_19790; cob(I)alamin adenosyltransferase: MyAD_11190.
Deoxycytidine <=> dCMP. dCMP + H2O <=> Deoxycytidine + Orthophosphate (R01664, EC 3.1.3.5). Catalysed by 5'-nucleotidase: MyAD_14610.
Pyridoxal <=> Pyridoxine. Pyridoxine + NADP+ <=> Pyridoxal + NADPH + H+ (R01708, EC 1.1.1.65). Catalysed by pyridoxine 4-dehydrogenase: MyAD_15910.
Pyridoxal <=> Pyridoxamine. Pyridoxamine + H2O + Oxygen <=> Pyridoxal + Ammonia + Hydrogen peroxide (R01710, EC 1.4.3.5). Catalysed by pyridoxamine 5'-phosphate oxidase: MyAD_22635.
Pyridoxal <=> Pyridoxine. Pyridoxine + Oxygen <=> Pyridoxal + Hydrogen peroxide (R01711, EC 1.4.3.5). Catalysed by pyridoxamine 5'-phosphate oxidase: MyAD_22635.
(R)-S-Lactoylglutathione <=> (R)-Lactate. (R)-S-Lactoylglutathione + H2O <=> Glutathione + (R)-Lactate (R01736, EC 3.1.2.6). Catalysed by hydroxyacylglutathione hydrolase: MyAD_00015, MyAD_12350.
O-Acetyl-L-homoserine <=> L-Homoserine. Acetyl-CoA + L-Homoserine <=> CoA + O-Acetyl-L-homoserine (R01776, EC 2.3.1.31). Catalysed by homoserine O-acetyltransferase/O-succinyltransferase: MyAD_07705, MyAD_23795.
O-Acetyl-L-homoserine <=> L-Homocysteine. O-Acetyl-L-homoserine + Thiosulfate + Thioredoxin + H+ <=> L-Homocysteine + Sulfite + Thioredoxin disulfide + Acetate (R02026). Catalysed by cystathionine gamma-synthase: MyAD_21135; O-acetylhomoserine (thiol)-lyase: MyAD_07710.
Imidazole-4-acetaldehyde <=> Imidazole-4-acetate. Imidazole-4-acetaldehyde + NAD+ + H2O <=> Imidazole-4-acetate + NADH + H+ (R04065, EC 1.2.1.3). Catalysed by aldehyde dehydrogenase (NAD+): MyAD_01765, MyAD_02855, MyAD_04755, MyAD_13535, MyAD_15390, MyAD_16075, MyAD_23385.
N-Methylhistamine <=> Methylimidazole acetaldehyde. N-Methylhistamine + H2O + Oxygen <=> Methylimidazole acetaldehyde + Ammonia + Hydrogen peroxide (R04674, EC 1.4.3.4). Catalysed by monoamine oxidase: MyAD_09200, MyAD_23970.
Nicotinamide-beta-riboside <=> Nicotinamide. Nicotinamide-beta-riboside + Orthophosphate <=> Nicotinamide + alpha-D-Ribose 1-phosphate (R02294, EC 2.4.2.1). Catalysed by purine-nucleoside phosphorylase: MyAD_07885.
Nicotinamide-beta-riboside <=> Nicotinamide D-ribonucleotide. Nicotinamide D-ribonucleotide + H2O <=> Nicotinamide-beta-riboside + Orthophosphate (R02323, EC 3.1.3.5). Catalysed by 5'-nucleotidase: MyAD_14610.
Nicotinamide D-ribonucleotide <=> NAD+. NAD+ + H2O <=> AMP + Nicotinamide D-ribonucleotide (R00103, EC 3.6.1.22, 3.6.1.9). Catalysed by NAD+ diphosphatase: MyAD_08625; nucleoside triphosphate diphosphatase: MyAD_21655.
Nicotinamide D-ribonucleotide <=> NAD+. ATP + Nicotinamide D-ribonucleotide <=> Diphosphate + NAD+ (R00137, EC 2.7.7.18). Catalysed by nicotinate-nucleotide adenylyltransferase: MyAD_18720.
Propane-1,2-diol <=> Propanal. Propane-1,2-diol <=> Propanal + H2O (R02376, EC 4.2.1.28). Catalysed by propanediol dehydratase large subunit: pduC (MyAD_07100); propanediol dehydratase medium subunit: MyAD_07105; propanediol dehydratase small subunit: MyAD_07095.
Deoxycytidine <=> Deoxyuridine. Deoxycytidine + H2O <=> Deoxyuridine + Ammonia (R02485, EC 3.5.4.5). Catalysed by cytidine deaminase: MyAD_07825.
Deoxyuridine <=> dUMP. dUMP + H2O <=> Deoxyuridine + Orthophosphate (R02102, EC 3.1.3.5). Catalysed by 5'-nucleotidase: MyAD_14610.
Deoxyuridine <=> Uracil. Deoxyuridine + Orthophosphate <=> Uracil + 2-Deoxy-D-ribose 1-phosphate (R02484, EC 2.4.2.4, 2.4.2.1). Catalysed by thymidine phosphorylase: MyAD_07830; purine-nucleoside phosphorylase: MyAD_07885.
Mannitol <=> D-Mannitol 1-phosphate. Protein N(pi)-phospho-L-histidine + Mannitol <=> Protein histidine + D-Mannitol 1-phosphate (R02704, EC 2.7.1.197). Catalysed by mannitol PTS system EIICBA or EIICB component: MyAD_07235.
beta-D-Fructose 6-phosphate <=> alpha-D-Glucose 6-phosphate. alpha-D-Glucose 6-phosphate <=> beta-D-Fructose 6-phosphate (R02740, EC 5.3.1.9). Catalysed by glucose-6-phosphate isomerase: MyAD_22120.
2-Deoxy-D-ribose 5-phosphate <=> D-Glyceraldehyde 3-phosphate. 2-Deoxy-D-ribose 5-phosphate <=> D-Glyceraldehyde 3-phosphate + Acetaldehyde (R01066, EC 4.1.2.4). Catalysed by deoxyribose-phosphate aldolase: MyAD_11305.
2-Deoxy-D-ribose 5-phosphate <=> Deoxyribose. 2-Deoxy-D-ribose 5-phosphate + ADP <=> Deoxyribose + ATP (R02750, EC 2.7.1.15). Catalysed by ribokinase: MyAD_18740.
3-Oxoacyl-[acyl-carrier protein] <=> (3R)-3-Hydroxyacyl-[acyl-carrier protein]. (3R)-3-Hydroxyacyl-[acyl-carrier protein] + NADP+ <=> 3-Oxoacyl-[acyl-carrier protein] + NADPH + H+ (R02767, EC 1.1.1.100). Catalysed by 3-oxoacyl-[acyl-carrier protein] reductase: fabG, MyAD_03285, MyAD_04640, MyAD_09905, MyAD_11625, MyAD_16220, MyAD_16510, MyAD_21020.
UDP-N-acetylmuramoyl-L-alanyl-gamma-D-glutamyl-L-lysine <=> UDPMurNAc(oyl-L-Ala-D-gamma-Glu-L-Lys-D-Ala-D-Ala). ATP + UDP-N-acetylmuramoyl-L-alanyl-gamma-D-glutamyl-L-lysine + D-Alanyl-D-alanine <=> ADP + Orthophosphate + UDPMurNAc(oyl-L-Ala-D-gamma-Glu-L-Lys-D-Ala-D-Ala) (R04573, EC 6.3.2.10). Catalysed by UDP-N-acetylmuramoyl-tripeptide--D-alanyl-D-alanine ligase: MyAD_17450.
UDPMurNAc(oyl-L-Ala-D-gamma-Glu-L-Lys-D-Ala-D-Ala) <=> MurAc(oyl-L-Ala-D-gamma-Glu-L-Lys-D-Ala-D-Ala)-diphospho-undecaprenol. UDPMurNAc(oyl-L-Ala-D-gamma-Glu-L-Lys-D-Ala-D-Ala) + di-trans,poly-cis-Undecaprenyl phosphate <=> UMP + MurAc(oyl-L-Ala-D-gamma-Glu-L-Lys-D-Ala-D-Ala)-diphospho-undecaprenol (R05629, EC 2.7.8.13). Catalysed by phospho-N-acetylmuramoyl-pentapeptide-transferase: MyAD_17445.
MurAc(oyl-L-Ala-D-gamma-Glu-L-Lys-D-Ala-D-Ala)-diphospho-undecaprenol <=> Undecaprenyl-diphospho-N-acetylmuramoyl-(N-acetylglucosamine)-L-alanyl-gamma-D-glutamyl-L-lysyl-D-alanyl-D-alanine. MurAc(oyl-L-Ala-D-gamma-Glu-L-Lys-D-Ala-D-Ala)-diphospho-undecaprenol + UDP-N-acetyl-alpha-D-glucosamine <=> Undecaprenyl-diphospho-N-acetylmuramoyl-(N-acetylglucosamine)-L-alanyl-gamma-D-glutamyl-L-lysyl-D-alanyl-D-alanine + UDP (R05662, EC 2.4.1.227). Catalysed by UDP-N-acetylglucosamine--N-acetylmuramyl-(pentapeptide) pyrophosphoryl-undecaprenol N-acetylglucosamine transferase: MyAD_17435.
Undecaprenyl-diphospho-N-acetylmuramoyl-(N-acetylglucosamine)-L-alanyl-gamma-D-glutamyl-L-lysyl-D-alanyl-D-alanine <=> Undecaprenyl-diphospho-N-acetylmuramoyl-(N-acetylglucosamine)-L-alanyl-D-isoglutaminyl-L-lysyl-D-alanyl-D-alanine. ATP + Undecaprenyl-diphospho-N-acetylmuramoyl-(N-acetylglucosamine)-L-alanyl-gamma-D-glutamyl-L-lysyl-D-alanyl-D-alanine + Ammonia <=> ADP + Orthophosphate + Undecaprenyl-diphospho-N-acetylmuramoyl-(N-acetylglucosamine)-L-alanyl-D-isoglutaminyl-L-lysyl-D-alanyl-D-alanine (R05030, EC 6.3.5.13). Catalysed by lipid II isoglutaminyl synthase (glutamine-hydrolysing): MyAD_25235; lipid II isoglutaminyl synthase (glutamine-hydrolysing): MyAD_25230.
XTP <=> Xanthosine 5'-phosphate. XTP + H2O <=> Xanthosine 5'-phosphate + Diphosphate (R02720, EC 3.6.1.66). Catalysed by XTP/dITP diphosphohydrolase: MyAD_19620.
5-Hydroxyindoleacetaldehyde <=> Serotonin. Serotonin + H2O + Oxygen <=> 5-Hydroxyindoleacetaldehyde + Ammonia + Hydrogen peroxide (R02908, EC 1.4.3.4). Catalysed by monoamine oxidase: MyAD_09200, MyAD_23970.
Pantetheine <=> Pantetheine 4'-phosphate. ATP + Pantetheine <=> ADP + Pantetheine 4'-phosphate (R02971, EC 2.7.1.33). Catalysed by type I pantothenate kinase: MyAD_21075; type III pantothenate kinase: MyAD_24510.
UDP-N-acetylmuramoyl-L-alanine <=> UDP-N-acetylmuramate. ATP + UDP-N-acetylmuramate + L-Alanine <=> ADP + Orthophosphate + UDP-N-acetylmuramoyl-L-alanine (R03193, EC 6.3.2.8). Catalysed by UDP-N-acetylmuramate--alanine ligase: MyAD_17430.
O-Acetyl-L-homoserine <=> L-Cystathionine. O-Acetyl-L-homoserine + L-Cysteine <=> L-Cystathionine + Acetate (R03217, EC 2.5.1.48). Catalysed by cystathionine gamma-synthase: MyAD_21135.
4-Trimethylammoniobutanal <=> 4-Trimethylammoniobutanoate. 4-Trimethylammoniobutanal + NAD+ + H2O <=> 4-Trimethylammoniobutanoate + NADH + H+ (R03283, EC 1.2.1.3). Catalysed by aldehyde dehydrogenase (NAD+): MyAD_01765, MyAD_02855, MyAD_04755, MyAD_13535, MyAD_15390, MyAD_16075, MyAD_23385.
L-Hydroxylysine <=> 5-Phosphooxy-L-lysine. GTP + L-Hydroxylysine <=> GDP + 5-Phosphooxy-L-lysine (R03378, EC 2.7.1.81). Catalysed by hydroxylysine kinase: MyAD_16425, MyAD_16430.
2-Carboxy-2,5-dihydro-5-oxofuran-2-acetate <=> 2-Oxo-2,3-dihydrofuran-5-acetate. 2-Carboxy-2,5-dihydro-5-oxofuran-2-acetate <=> 2-Oxo-2,3-dihydrofuran-5-acetate + CO2 (R03470, EC 4.1.1.44). Catalysed by 4-carboxymuconolactone decarboxylase: MyAD_23370.
Cyanate <=> Carbamate. Cyanate + H+ + HCO3- <=> CO2 + Carbamate (R03546, EC 4.2.1.104). Catalysed by cyanate lyase: MyAD_07215.
Carbamate <=> Carbamoyl phosphate. ATP + Carbamate <=> ADP + Carbamoyl phosphate (R01395, EC 6.3.5.5). Catalysed by carbamoyl-phosphate synthase large subunit: carB; carbamoyl-phosphate synthase small subunit: MyAD_12710.
D-Allose 6-phosphate <=> D-Allulose 6-phosphate (R09030, EC 5.3.1.6). Catalysed by ribose 5-phosphate isomerase B: MyAD_03460, MyAD_19145.
L-Selenocysteine <=> L-Alanine + Hydrogen selenide. L-Selenocysteine + Reduced acceptor <=> Hydrogen selenide + L-Alanine + Acceptor (R03599, EC 4.4.1.16). Catalysed by cysteine desulfurase / selenocysteine lyase: MyAD_13145, MyAD_18545.
Aminoacetone <=> Methylglyoxal. Aminoacetone + H2O + Oxygen <=> Methylglyoxal + Ammonia + Hydrogen peroxide (R02529, EC 1.4.3.21, 1.4.3.4). Catalysed by monoamine oxidase: MyAD_09200, MyAD_23970; primary-amine oxidase: MyAD_14225.
Phylloquinone <=> Phylloquinol. Phylloquinone + NADH + H+ <=> Phylloquinol + NAD+ (R03816, EC 1.6.5.2). Catalysed by NAD(P)H dehydrogenase (quinone): MyAD_13940.
Glutaminyl-tRNA <=> L-Glutamyl-tRNA(Gln). Glutaminyl-tRNA + L-Glutamate + Orthophosphate + ADP <=> L-Glutamyl-tRNA(Gln) + L-Glutamine + ATP + H2O (R03905, EC 6.3.5.7). Catalysed by aspartyl-tRNA(Asn)/glutamyl-tRNA(Gln) amidotransferase subunit A: MyAD_06675, MyAD_10360; aspartyl-tRNA(Asn)/glutamyl-tRNA(Gln) amidotransferase subunit B: MyAD_10375; aspartyl-tRNA(Asn)/glutamyl-tRNA(Gln) amidotransferase subunit C: MyAD_10355.
3-Hydroxyisovaleryl-CoA <=> 3-Methylcrotonyl-CoA. 3-Hydroxyisovaleryl-CoA <=> 3-Methylcrotonyl-CoA + H2O (R04137, EC 4.2.1.17). Catalysed by enoyl-CoA hydratase: MyAD_10210, MyAD_13170, MyAD_19315, MyAD_21195; 3-hydroxyacyl-CoA dehydrogenase / enoyl-CoA hydratase / 3-hydroxybutyryl-CoA epimerase: MyAD_22850.
(2S,3S)-3-Hydroxy-2-methylbutanoyl-CoA <=> 2-Methylacetoacetyl-CoA. (2S,3S)-3-Hydroxy-2-methylbutanoyl-CoA + NAD+ <=> 2-Methylacetoacetyl-CoA + NADH + H+ (R04203, EC 1.1.1.35). Catalysed by 3-hydroxyacyl-CoA dehydrogenase / enoyl-CoA hydratase / 3-hydroxybutyryl-CoA epimerase: MyAD_22850.
(2S,3S)-3-Hydroxy-2-methylbutanoyl-CoA <=> 2-Methylbut-2-enoyl-CoA. (2S,3S)-3-Hydroxy-2-methylbutanoyl-CoA <=> 2-Methylbut-2-enoyl-CoA + H2O (R04204, EC 4.2.1.17). Catalysed by enoyl-CoA hydratase: MyAD_10210, MyAD_13170, MyAD_19315, MyAD_21195; 3-hydroxyacyl-CoA dehydrogenase / enoyl-CoA hydratase / 3-hydroxybutyryl-CoA epimerase: MyAD_22850.
2-Methylbut-2-enoyl-CoA <=> (S)-2-Methylbutanoyl-CoA. (S)-2-Methylbutanoyl-CoA + Acceptor <=> 2-Methylbut-2-enoyl-CoA + Reduced acceptor (R03172, EC 1.3.8.5, 1.3.8.7). Catalysed by acyl-CoA dehydrogenase: MyAD_01735, MyAD_02830, MyAD_04855, MyAD_09345, MyAD_09405, MyAD_12265, MyAD_16620, MyAD_16625, MyAD_19515, MyAD_21995; short-chain 2-methylacyl-CoA dehydrogenase: MyAD_19345.
4-Hydroxyphenylethanol <=> 4-Hydroxyphenylacetaldehyde. 4-Hydroxyphenylethanol + NAD+ <=> 4-Hydroxyphenylacetaldehyde + NADH + H+ (R04304, EC 1.1.1.90). Catalysed by aryl-alcohol dehydrogenase: MyAD_09190, MyAD_13625.
3-(3-Hydroxyphenyl)propanoic acid <=> 3-(2,3-Dihydroxyphenyl)propanoate. 3-(3-Hydroxyphenyl)propanoic acid + Oxygen + NADH + H+ <=> 3-(2,3-Dihydroxyphenyl)propanoate + H2O + NAD+ (R06786, EC 1.14.13.127). Catalysed by 3-(3-hydroxy-phenyl)propionate hydroxylase: MyAD_02405.
Phenylpropanoate <=> cis-3-(Carboxy-ethyl)-3,5-cyclo-hexadiene-1,2-diol. Phenylpropanoate + Oxygen + NADH + H+ <=> cis-3-(Carboxy-ethyl)-3,5-cyclo-hexadiene-1,2-diol + NAD+ (R06782, EC 1.14.12.19). Catalysed by 3-phenylpropionate/trans-cinnamate dioxygenase ferredoxin reductase component: MyAD_06645, MyAD_15375; 3-phenylpropionate/trans-cinnamate dioxygenase ferredoxin component: MyAD_06655, MyAD_16615.
5-Hydroxyindoleacetaldehyde <=> 5-Hydroxyindoleacetate. 5-Hydroxyindoleacetaldehyde + NAD+ + H2O <=> 5-Hydroxyindoleacetate + H+ + NADH (R04903, EC 1.2.1.3). Catalysed by aldehyde dehydrogenase (NAD+): MyAD_01765, MyAD_02855, MyAD_04755, MyAD_13535, MyAD_15390, MyAD_16075, MyAD_23385.
5-Hydroxykynurenamine <=> 4,6-Dihydroxyquinoline. 5-Hydroxykynurenamine + H2O + Oxygen <=> 4,6-Dihydroxyquinoline + Ammonia + Hydrogen peroxide + H2O (R04908, EC 1.4.3.4). Catalysed by monoamine oxidase: MyAD_09200, MyAD_23970.
Se-Methyl-L-selenocysteine <=> Methaneselenol. Se-Methyl-L-selenocysteine + H2O <=> Pyruvate + Ammonia + Methaneselenol (R09366, EC 4.4.1.1). Catalysed by cystathionine gamma-lyase: MyAD_10525.
L-Selenocysteine <=> L-Selenocystathionine. O-Phosphorylhomoserine + L-Selenocysteine <=> L-Selenocystathionine + Orthophosphate (R04944, EC 2.5.1.48). Catalysed by cystathionine gamma-synthase: MyAD_21135.
Selenohomocysteine <=> L-Selenomethionine. Selenohomocysteine + 5-Methyltetrahydropteroyltri-L-glutamate <=> L-Selenomethionine + Tetrahydropteroyltri-L-glutamate (R09365, EC 2.1.1.13, 2.1.1.14). Catalysed by 5-methyltetrahydrofolate--homocysteine methyltransferase: MyAD_13880; 5-methyltetrahydropteroyltriglutamate--homocysteine methyltransferase: MyAD_03860.
L-Selenomethionine <=> Methaneselenol. L-Selenomethionine + H2O <=> Methaneselenol + Ammonia + 2-Oxobutanoate (R04770, EC 4.4.1.1). Catalysed by cystathionine gamma-lyase: MyAD_10525.
L-Selenomethionine <=> Selenomethionyl-tRNA(Met). ATP + L-Selenomethionine + tRNA(Met) <=> AMP + Diphosphate + Selenomethionyl-tRNA(Met) (R04773, EC 6.1.1.10). Catalysed by methionyl-tRNA synthetase: MyAD_21750.
L-Selenocysteine <=> L-Selenocystathionine. O-Succinyl-L-homoserine + L-Selenocysteine <=> L-Selenocystathionine + Succinate (R04946, EC 2.5.1.48). Catalysed by cystathionine gamma-synthase: MyAD_21135.
trans-3-Chloroacrylic acid <=> trans-3-Chloroallyl aldehyde. trans-3-Chloroallyl aldehyde + H2O <=> trans-3-Chloroacrylic acid + 2 H+ (R05237, EC 1.2.1.3). Catalysed by aldehyde dehydrogenase (NAD+): MyAD_01765, MyAD_02855, MyAD_04755, MyAD_13535, MyAD_15390, MyAD_16075, MyAD_23385.
trans-3-Chloroallyl aldehyde <=> trans-3-Chloro-2-propene-1-ol. trans-3-Chloro-2-propene-1-ol + NAD+ <=> trans-3-Chloroallyl aldehyde + NADH + H+ (R05233, EC 1.1.1.1). Catalysed by S-(hydroxymethyl)glutathione dehydrogenase / alcohol dehydrogenase: MyAD_01480, MyAD_22910, MyAD_23420; alcohol dehydrogenase, propanol-preferring: MyAD_16650.
trans-3-Chloro-2-propene-1-ol <=> trans-1,3-Dichloropropene. trans-1,3-Dichloropropene + H2O <=> trans-3-Chloro-2-propene-1-ol + Hydrochloric acid (R05367, EC 3.8.1.5). Catalysed by haloalkane dehalogenase: MyAD_02555, MyAD_15940, MyAD_25080.
cis-3-Chloroacrylic acid <=> cis-3-Chloroallyl aldehyde. cis-3-Chloroallyl aldehyde + H2O <=> cis-3-Chloroacrylic acid + 2 H+ (R05238, EC 1.2.1.3). Catalysed by aldehyde dehydrogenase (NAD+): MyAD_01765, MyAD_02855, MyAD_04755, MyAD_13535, MyAD_15390, MyAD_16075, MyAD_23385.
cis-3-Chloroallyl aldehyde <=> cis-3-Chloro-2-propene-1-ol. cis-3-Chloro-2-propene-1-ol + NAD+ <=> cis-3-Chloroallyl aldehyde + NADH + H+ (R05234, EC 1.1.1.1). Catalysed by S-(hydroxymethyl)glutathione dehydrogenase / alcohol dehydrogenase: MyAD_01480, MyAD_22910, MyAD_23420; alcohol dehydrogenase, propanol-preferring: MyAD_16650.
cis-3-Chloro-2-propene-1-ol <=> cis-1,3-Dichloropropene. cis-1,3-Dichloropropene + H2O <=> cis-3-Chloro-2-propene-1-ol + Hydrochloric acid (R05368, EC 3.8.1.5). Catalysed by haloalkane dehalogenase: MyAD_02555, MyAD_15940, MyAD_25080.
Chloroacetic acid <=> Chloroacetaldehyde. Chloroacetaldehyde + NAD+ + H2O <=> Chloroacetic acid + NADH + H+ (R05286, EC 1.2.1.3). Catalysed by aldehyde dehydrogenase (NAD+): MyAD_01765, MyAD_02855, MyAD_04755, MyAD_13535, MyAD_15390, MyAD_16075, MyAD_23385.
2-Chloroethanol <=> 1,2-Dichloroethane. 1,2-Dichloroethane + H2O <=> 2-Chloroethanol + Hydrochloric acid (R05284, EC 3.8.1.5). Catalysed by haloalkane dehalogenase: MyAD_02555, MyAD_15940, MyAD_25080.
Chloroacetic acid <=> Glycolate. Chloroacetic acid + H2O <=> Glycolate + Hydrochloric acid (R05287, EC 3.8.1.2, 3.8.1.3). Catalysed by 2-haloacid dehalogenase: MyAD_01750; haloacetate dehalogenase: MyAD_18685.
Adipyl-CoA <=> 5-Carboxy-2-pentenoyl-CoA. Adipyl-CoA + FAD <=> 5-Carboxy-2-pentenoyl-CoA + FADH2 (R06943, EC 1.3.99.-). Catalysed by acyl-CoA dehydrogenase: MyAD_09900.
cis-2-Chloro-4-carboxymethylenebut-2-en-1,4-olide <=> 2-Chloromaleylacetate. cis-2-Chloro-4-carboxymethylenebut-2-en-1,4-olide + H2O <=> 2-Chloromaleylacetate (R05511, EC 3.1.1.45). Catalysed by carboxymethylenebutenolidase: MyAD_10900, MyAD_11465, MyAD_15210.
4-Chlorophenol <=> 4-Chlorocatechol. 4-Chlorophenol + Oxygen + NADPH + H+ <=> 4-Chlorocatechol + NADP+ + H2O (R05441, EC 1.14.13.20). Catalysed by 2,4-dichlorophenol 6-monooxygenase: MyAD_07550.
Biuret <=> Urea-1-carboxylate. Biuret + H2O <=> Urea-1-carboxylate + Ammonia (R05563, EC 3.5.1.84). Catalysed by biuret amidohydrolase: MyAD_15285.
Cobalt-precorrin 3 <=> Cobalt-precorrin 4. Cobalt-precorrin 3 + S-Adenosyl-L-methionine <=> Cobalt-precorrin 4 + S-Adenosyl-L-homocysteine (R05809, EC 2.1.1.131). Catalysed by precorrin-2 C20-methyltransferase / precorrin-3B C17-methyltransferase: MyAD_14135.
L-Allothreonine <=> Glycine. L-Allothreonine <=> Glycine + Acetaldehyde (R06171, EC 4.1.2.48). Catalysed by threonine aldolase: MyAD_25315.
4'-Hydroxyacetophenone <=> 4-Hydroxyphenyl acetate. 4'-Hydroxyacetophenone + NADPH + H+ + Oxygen <=> 4-Hydroxyphenyl acetate + NADP+ + H2O (R06892, EC 1.14.13.84). Catalysed by 4-hydroxyacetophenone monooxygenase: MyAD_03140.
4-Fluoromuconolactone <=> 2-Maleylacetate. 4-Fluoromuconolactone + H2O <=> 2-Maleylacetate + Hydrofluoric acid (R08121, EC 3.1.1.45). Catalysed by carboxymethylenebutenolidase: MyAD_10900, MyAD_11465, MyAD_15210.
1D-chiro-Inositol <=> 1-Keto-D-chiro-inositol. 1D-chiro-Inositol + NAD+ <=> 1-Keto-D-chiro-inositol + NADH + H+ (R09951, EC 1.1.1.369). Catalysed by myo-inositol 2-dehydrogenase / D-chiro-inositol 1-dehydrogenase: MyAD_18900.
Linamarin <=> Acetone cyanohydrin. Linamarin + H2O <=> Acetone cyanohydrin + beta-D-Glucose (R10040, EC 3.2.1.21). Catalysed by beta-glucosidase: MyAD_11050.
Biotin sulfoxide <=> Biotin. Biotin sulfoxide + NADPH + H+ <=> Biotin + NADP+ + H2O (R10127, EC 1.-.-.-). Catalysed by biotin/methionine sulfoxide reductase: MyAD_11725.
(S)-2-Aminobutanoate <=> 2-Oxobutanoate. (S)-2-Aminobutanoate + 2-Oxoglutarate <=> 2-Oxobutanoate + L-Glutamate (R10991, EC 2.6.1.42). Catalysed by branched-chain amino acid aminotransferase: MyAD_04595, MyAD_17690.
(S)-2-Aminobutanoate <=> gamma-L-Glutamyl-L-2-aminobutyrate. ATP + L-Glutamate + (S)-2-Aminobutanoate <=> ADP + Orthophosphate + gamma-L-Glutamyl-L-2-aminobutyrate (R10993, EC 6.3.2.2). Catalysed by glutamate---cysteine ligase: MyAD_25110.
Triacylated phosphatidyl-myo-inositol tetramannoside <=> Triacylated phosphatidyl-myo-inositol pentamannoside. beta-D-Mannosylphosphodecaprenol + Triacylated phosphatidyl-myo-inositol tetramannoside <=> Decaprenol phosphate + Triacylated phosphatidyl-myo-inositol pentamannoside (R11997, EC 2.4.1.-). Catalysed by alpha-1,2-mannosyltransferase: MyAD_20620.
UDP-N-acetylmuramoyl-L-alanine <=> UDP-N-acetyl-alpha-D-muramoyl-L-alanyl-L-glutamate. ATP + UDP-N-acetylmuramoyl-L-alanine + L-Glutamate <=> ADP + Orthophosphate + UDP-N-acetyl-alpha-D-muramoyl-L-alanyl-L-glutamate (R12272, EC 6.3.2.53). Catalysed by UDP-N-acetylmuramoyl-L-alanine---L-glutamate ligase: MyAD_12925.
UDP-N-acetyl-alpha-D-muramoyl-L-alanyl-L-glutamate <=> UDP-N-acetylmuramoyl-L-alanyl-D-glutamate. ATP + UDP-N-acetyl-alpha-D-muramoyl-L-alanyl-L-glutamate + H2O <=> AMP + Diphosphate + UDP-N-acetylmuramoyl-L-alanyl-D-glutamate (R12271, EC 5.1.1.23). Catalysed by UDP-N-acetyl-alpha-D-muramoyl-L-alanyl-L-glutamate epimerase: MyAD_12920.
Bilirubin <=> Biliverdin. Bilirubin + Oxidised coenzyme F420-(gamma-Glu)n <=> Biliverdin + Reduced coenzyme F420-(gamma-Glu)n (R12481, EC 1.3.98.-). Catalysed by F420H(2)-dependent biliverdin reductase: MyAD_14105.
Daidzin <=> Daidzein. Daidzin + H2O <=> Daidzein + beta-D-Glucose (R13051, EC 3.2.1.21). Catalysed by beta-glucosidase: MyAD_11050.
1,3,4,6-Tetrachloro-1,4-cyclohexadiene + H2O <=> 2,4,5-Trichloro-2,5-cyclohexadiene-1-ol + Hydrochloric acid (R05369, EC 3.8.1.5). Catalysed by haloalkane dehalogenase: MyAD_02555, MyAD_15940, MyAD_25080.
2,4,5-Trichloro-2,5-cyclohexadiene-1-ol + H2O <=> 2,5-Dichloro-2,5-cyclohexadiene-1,4-diol + Hydrochloric acid (R05370, EC 3.8.1.5). Catalysed by haloalkane dehalogenase: MyAD_02555, MyAD_15940, MyAD_25080.

Other genes on the map
MyAD_21100: steroid delta-isomerase [K01822; EC 5.3.3.1]
MyAD_23425: steroid delta-isomerase [K01822; EC 5.3.3.1]
MyAD_23730: ketosteroid isomerase [K01822; EC 5.3.3.1]
MyAD_19820: ATP F0F1 synthase subunit delta [K02109]
MyAD_19815: ATP synthase F0F1 subunit alpha [K02111; EC 7.1.2.2, 7.2.2.1]
MyAD_19805: ATP F0F1 synthase subunit beta [K02112; EC 7.1.2.2, 7.2.2.1]
MyAD_19800: ATP synthase F0F1 subunit epsilon [K02114]
MyAD_19810: ATP synthase F0F1 subunit gamma [K02115]
MyAD_02495: glucosamine-6-phosphate deaminase [K02564; EC 3.5.99.6]
MyAD_09710: glucosamine-6-phosphate deaminase [K02564; EC 3.5.99.6]
MyAD_17460: cell division protein FtsI [K03587; EC 3.4.16.4]
MyAD_01335: pyridine nucleotide-disulfide oxidoreductase [K03885; EC 1.6.5.9]
MyAD_15325: NADH dehydrogenase [K03885; EC 1.6.5.9]
MyAD_15435: NADH dehydrogenase [K03885; EC 1.6.5.9]
MyAD_21765: pyridine nucleotide-disulfide oxidoreductase [K03885; EC 1.6.5.9]
MyAD_02015: penicillin-binding protein [K05364]
MyAD_07755: D-alanyl-D-alanine carboxypeptidase [K07258; EC 3.4.16.4]
MyAD_10815: D-alanyl-D-alanine carboxypeptidase [K07258; EC 3.4.16.4]
MyAD_10820: D-alanyl-D-alanine carboxypeptidase [K07258; EC 3.4.16.4]
MyAD_24605: D-alanyl-D-alanine carboxypeptidase [K07259; EC 3.4.16.4, 3.4.21.-]
MyAD_08485: hypothetical protein [K07260; EC 3.4.17.14]
MyAD_09830: L-lysine 6-monooxygenase [K10531; EC 1.14.13.195, 1.14.13.196]
MyAD_00345: arabinofuranosyltransferase [K13686; EC 2.4.2.46]
MyAD_00435: membrane protein [K13687; EC 2.4.2.-]
MyAD_01650: fatty acid desaturase [K22769; EC 1.14.19.-]
MyAD_06015: fatty acid desaturase [K22769; EC 1.14.19.-]
MyAD_07945: fatty acid desaturase [K22769; EC 1.14.19.-]
MyAD_08415: stearoyl-CoA 9-desaturase [K22769; EC 1.14.19.-]
MyAD_01655: stearoyl-CoA 9-desaturase [K22770]
MyAD_07940: ferredoxin reductase [K22770]
MyAD_08410: stearoyl-CoA 9-desaturase [K22770]
MyAD_08245: LytR family transcriptional regulator [K27775]

This pathway is Metabolic pathways - Mycolicibacterium neoaurum NRRL B-3805.
KEGG pathway myn01100

Modules complete in this genome
Valine/isoleucine biosynthesis, pyruvate => valine / 2-oxobutanoate => isoleucine (M00019)
Serine biosynthesis, glycerate-3P => serine (M00020)
Shikimate pathway, phosphoenolpyruvate + erythrose-4P => chorismate (M00022)
GABA (gamma-Aminobutyrate) shunt (M00027)
C10-C20 isoprenoid biosynthesis, bacteria (M00364)
C10-C20 isoprenoid biosynthesis, archaea (M00365)
Histidine biosynthesis, PRPP => histidine (M00026)
Ornithine biosynthesis, glutamate => ornithine (M00028)
Methionine degradation (M00035)
De novo purine biosynthesis, PRPP + glutamine => IMP (M00048)
Adenine ribonucleotide biosynthesis, IMP => ADP,ATP (M00049)
Guanine ribonucleotide biosynthesis, IMP => GDP,GTP (M00050)
Pyrimidine ribonucleotide biosynthesis, UMP => UDP/UTP,CDP/CTP (M00052)
Ectoine biosynthesis, aspartate => ectoine (M00033)
Deoxyribonucleotide biosynthesis, ADP/GDP/CDP/UDP => dATP/dGTP/dCTP/dUTP (M00053)
beta-Oxidation, acyl-CoA synthesis (M00086)
Cysteine biosynthesis, homocysteine + serine => cysteine (M00338)
NADH:quinone oxidoreductase, prokaryotes (M00144)
Succinate dehydrogenase, prokaryotes (M00149)
Citrate cycle, first carbon oxidation, oxaloacetate => 2-oxoglutarate (M00010)
Citrate cycle, second carbon oxidation, 2-oxoglutarate => oxaloacetate (M00011)
Glyoxylate cycle (M00012)
Glycolysis, core module involving three-carbon compounds (M00002)
Gluconeogenesis, oxaloacetate => fructose-6P (M00003)
Pentose phosphate pathway (Pentose phosphate cycle) (M00004)
PRPP biosynthesis, ribose-5P => PRPP (M00005)
Pentose phosphate pathway, oxidative phase, glucose-6P => ribulose-5P (M00006)
Glycolysis (Embden-Meyerhof pathway), glucose => pyruvate (M00001)
NAD biosynthesis, aspartate => quinolinate => NAD (M00115)
Pentose phosphate pathway, non-oxidative phase, fructose-6P => ribose-5P (M00007)
Citrate cycle (TCA cycle, Krebs cycle) (M00009)
Proline biosynthesis, glutamate => proline (M00015)
Lysine biosynthesis, succinyl-DAP pathway, aspartate => lysine (M00016)
Threonine biosynthesis, aspartate => homoserine => threonine (M00018)
Coenzyme A biosynthesis, pantothenate => CoA (M00120)
Cobalamin biosynthesis, cobyrinate a,c-diamide => cobalamin (M00122)
Biotin biosynthesis, pimeloyl-ACP/CoA => biotin (M00123)
C5 isoprenoid biosynthesis, non-mevalonate pathway (M00096)
Lycopene biosynthesis, geranylgeranyl-PP => lycopene (M00097)
Propanoyl-CoA metabolism, propanoyl-CoA => succinyl-CoA (M00741)
Assimilatory sulfate reduction, sulfate => H2S (M00176)
UDP-Glc biosynthesis, Glc => UDP-Glc (M00549)
Glycine cleavage system (M00621)
Isoleucine biosynthesis, threonine => 2-oxobutanoate => isoleucine (M00570)
F-type ATPase, prokaryotes and chloroplasts (M00157)
Phosphate acetyltransferase-acetate kinase pathway, acetyl-CoA => acetate (M00579)
Leucine biosynthesis, 2-oxoisovalerate => 2-oxoisocaproate (M00432)
Fatty acid biosynthesis, initiation (M00082)
Fatty acid biosynthesis, elongation (M00083)
CAM (Crassulacean acid metabolism), dark (M00168)
Pyruvate oxidation, pyruvate => acetyl-CoA (M00307)
beta-Oxidation (M00087)
Phosphatidylethanolamine (PE) biosynthesis, PA => PS => PE (M00093)
Arginine biosynthesis, ornithine => arginine (M00844)
Siroheme biosynthesis, glutamyl-tRNA => siroheme (M00846)
dTDP-L-Rha biosynthesis, Glc-1P => dTDP-L-Rha (M00793)
Glycogen biosynthesis, glucose-1P => glycogen/starch (M00854)
Lipoic acid biosynthesis, plants and bacteria, octanoyl-ACP => dihydrolipoyl-E2/H (M00881)
Pyrimidine deoxyribonucleotide biosynthesis, UDP => dTTP (M00938)
Proline degradation, proline => glutamate (M00970)
Proline metabolism (M00972)
Guanine ribonucleotide degradation, GMP => Urate (M00959)
Heme biosynthesis, bacteria, glutamyl-tRNA => coproporphyrin III => heme (M00926)
UDP-GlcNAc biosynthesis, prokaryotes, Fru-6P => UDP-GlcNAc (M00909)
Adenine ribonucleotide degradation, AMP => Urate (M00958)
Pyridoxal phosphate biosynthesis, R5P + glyceraldehyde-3P + glutamine => pyridoxal-P (M00916)
UDP-MurNAc biosynthesis, Fru-6P => UDP-MurNAc (M00995)
Ergothioneine biosynthesis, bacteria, histidine => ergothioneine (M01062)
Ornithine-ammonia cycle (M00978)
Galactofuranan biosynthesis, decaprenyl phosphate + UDP-GlcNAc (+ dTDP-Rha/UDP-Galf) => GL-5 (M00888)
Mycolic acid biosynthesis, meromycolic acid + alpha-carboxyacyl-CoA + trehalose => TMM => TDM/mAGP/GMM (M00887)
UDP-Galf biosynthesis, UDP-Glc => UDP-Galf (M01004)
Methylcitrate cycle (M00982)
GDP-Man biosynthesis, Fru-6P => GDP-Man (M01000)

Related pathways
Glycolysis / Gluconeogenesis; Citrate cycle (TCA cycle); Pentose phosphate pathway; Pentose and glucuronate interconversions; Fructose and mannose metabolism; Galactose metabolism; Ascorbate and aldarate metabolism; Fatty acid biosynthesis; Fatty acid degradation; Steroid biosynthesis; Secondary bile acid biosynthesis; Ubiquinone and other terpenoid-quinone biosynthesis; Oxidative phosphorylation; Arginine biosynthesis; Purine metabolism; Pyrimidine metabolism; Alanine, aspartate and glutamate metabolism; Glycine, serine and threonine metabolism; Monobactam biosynthesis; Cysteine and methionine metabolism; Valine, leucine and isoleucine degradation; Valine, leucine and isoleucine biosynthesis; Lysine biosynthesis; Lysine degradation; Arginine and proline metabolism; Carbapenem biosynthesis; Histidine metabolism; Tyrosine metabolism; Phenylalanine metabolism; Chlorocyclohexane and chlorobenzene degradation; Benzoate degradation; Fluorobenzoate degradation; Tryptophan metabolism; Phenylalanine, tyrosine and tryptophan biosynthesis; Novobiocin biosynthesis; Phenazine biosynthesis; beta-Alanine metabolism; Taurine and hypotaurine metabolism; Selenocompound metabolism; Cyanoamino acid metabolism; D-Amino acid metabolism; Glutathione metabolism; Starch and sucrose metabolism; Other glycan degradation; Other types of O-glycan biosynthesis; Mannose type O-glycan biosynthesis; Amino sugar and nucleotide sugar metabolism; Streptomycin biosynthesis; Polyketide sugar unit biosynthesis; Acarbose and validamycin biosynthesis; O-Antigen nucleotide sugar biosynthesis; O-Antigen repeat unit biosynthesis; Exopolysaccharide biosynthesis; Peptidoglycan biosynthesis; Teichoic acid biosynthesis; Glycerolipid metabolism; Inositol phosphate metabolism; Glycerophospholipid metabolism; alpha-Linolenic acid metabolism; Pyruvate metabolism; Dioxin degradation; Xylene degradation; Toluene degradation; Chloroalkane and chloroalkene degradation; Naphthalene degradation; Aminobenzoate degradation; Glyoxylate and dicarboxylate metabolism; Nitrotoluene degradation; Propanoate metabolism; Styrene degradation; Butanoate metabolism; C5-Branched dibasic acid metabolism; One carbon pool by folate; Methane metabolism; Carbon fixation by Calvin cycle; Other carbon fixation pathways; Thiamine metabolism; Riboflavin metabolism; Vitamin B6 metabolism; Nicotinate and nicotinamide metabolism; Pantothenate and CoA biosynthesis; Biotin metabolism; Lipoic acid metabolism; Folate biosynthesis; Atrazine degradation; Porphyrin metabolism; Terpenoid backbone biosynthesis; Limonene degradation; Carotenoid biosynthesis; Pinene, camphor and geraniol degradation; Nitrogen metabolism; Sulfur metabolism; Caprolactam degradation; Degradation of flavonoids; Steroid degradation; Biosynthesis of various plant secondary metabolites; Biosynthesis of unsaturated fatty acids; Biosynthesis of siderophore group nonribosomal peptides; Biosynthesis of vancomycin group antibiotics; Biosynthesis of enediyne antibiotics
